One subsystem of 1947196.0 (lanl/friendlyNets), a genome-scale metabolic model of Prevotella sp. UBA6836: 4 reactions and 3 genes.
The model file names no subsystems; reactions are grouped by the subsystem or pathway that their identifiers have in BiGG, VMH, KEGG or MetaCyc, so a group may be only a fragment of its pathway.

1. 1,4-dihydroxy-2-naphthoate octaprenyltransferase, EC 2.5.1.74
   1-4-Dihydroxy-2-naphthoate + Farnesylfarnesylgeraniol -> CO2 + 2-Demethylmenaquinol 8 + PPi  (cytosol)
   Genes: MCX4293191.1

2. S-adenosylmethione:2-demthylmenaquinole methyltransferase (menaquinone 8), EC 2.1.1.163
   S-Adenosyl-L-methionine + 2-Demethylmenaquinol 8 <-> Menaquinol 8 + S-Adenosyl-homocysteine + H+  (cytosol)
   Genes: MCX4293340.1

3. GTP 7,8-8,9-dihydrolase, EC 3.5.4.16
   H2O + GTP -> Formate + H+ + 7,8-Dihydroneopterin 3'-triphosphate  (cytosol)
   Genes: MCX4292461.1

4. 5-demethylubiquinone-8 methyltransferase, EC 2.1.1.64
   S-Adenosyl-L-methionine + 2-Octaprenyl-3-methyl-5-hydroxy-6-methoxy-1,4-benzoquinone -> S-Adenosyl-homocysteine + H+ + Ubiquinol-8  (cytosol)

Subsystem: superpathway of chorismate metabolism